B_fragilis_NCTC9343 (cumbof/muODE): L-phenylalanine biosynthesis II
Organism: an organism or community that the file does not name
3 reactions and 4 genes.

1. Chorismate pyruvatemutase (rxn01256_c0), EC 5.4.99.5
   Chorismate => Prephenate  (cytosol)
   Genes: NC_003228_3_3655

2. L-arogenate:2-oxoglutarate aminotransferase (rxn01270_c0), EC 2.6.1.1, 2.6.1.57, 2.6.1.27
   Oxaloacetate + Pretyrosine <=> L-Aspartate + Prephenate  (cytosol)
   Genes: NC_003228_3_1364 or NC_003228_3_3791 or NC_003228_3_518

3. L-arogenate:2-oxoglutarate aminotransferase (rxn05036_c0), EC 2.6.1.79
   2-Oxoglutarate + Pretyrosine <=> L-Glutamate + Prephenate  (cytosol)
   Genes: NC_003228_3_3791 or NC_003228_3_518

Genes: NC_003228_3_3655, NC_003228_3_1364, NC_003228_3_3791, NC_003228_3_518